One subsystem of Path2Models BMID000000141622, a genome-scale metabolic model of Micromonospora aurantiaca (strain ATCC 27029 / DSM 43813 / JCM 10878 / NBRC 16125 / INA 9442): 2 reactions and 3 genes.
The model assigns no subsystems; reactions are grouped by the KEGG pathway of their KEGG reaction, so a group may be only a fragment of its pathway. Arrows are two-way because the pipeline did not curate directions.

1. S-Adenosyl-L-methionine:caffeoyl-CoA 3-O-methyltransferase, EC 2.1.1.104
   H(+) + S-adenosyl-L-homocysteine + feruloyl-CoA ⇌ S-adenosyl-L-methionine + caffeoyl-CoA  (intracellular)
   Genes: Micau_0835 or MetaCyc_GHOD_847_MONOMER

2. R04257, EC 1.14.-.-
   piceatannol ⇌ trans-resveratrol  (intracellular)
   Genes: Micau_3627

Genes: Micau_0835, MetaCyc_GHOD_847_MONOMER, Micau_3627

Subsystem: Stilbenoid, diarylheptanoid and gingerol biosynthesis